Nucleotide metabolism - Leptospira interrogans serovar Linhai
KEGG pathway lis01232
Organism: Leptospira interrogans serovar Linhai (Prokaryotes > Bacteria > Spirochaetota > Leptospira)
The steps and any description are KEGG's general ones. This genome's genes are matched to them by orthology.
Class: Pathway map

[Guanine ribonucleotide biosynthesis, IMP => GDP,GTP (module M00050, complete in this genome)]
Step 1: IMP => Xanthosine 5'-phosphate. IMP + NAD+ + H2O <=> Xanthosine 5'-phosphate + NADH + H+ (R01130, EC 1.1.1.205). Catalysed by IMP dehydrogenase: LIL_12040.
Step 2: Xanthosine 5'-phosphate => GMP. ATP + Xanthosine 5'-phosphate + Ammonia <=> AMP + Diphosphate + GMP (R01230, EC 6.3.5.2). Catalysed by GMP synthase (glutamine-hydrolysing): guaA1 (LIL_11954). Alternatively: ATP + Xanthosine 5'-phosphate + L-Glutamine + H2O <=> AMP + Diphosphate + GMP + L-Glutamate (R01231, EC 6.3.5.2). Catalysed by GMP synthase (glutamine-hydrolysing): guaA1.
Step 3: GMP <=> GDP. ATP + GMP <=> ADP + GDP (R00332, EC 2.7.4.8). Catalysed by guanylate kinase: gmk (LIL_11505).
Step 4: GDP <=> GTP. ATP + GDP <=> ADP + GTP (R00330, EC 2.7.4.6). Catalysed by nucleoside-diphosphate kinase: ndk (LIL_13428).

[Pyrimidine ribonucleotide biosynthesis, UMP => UDP/UTP,CDP/CTP (module M00052, complete in this genome)]
Step 1: UMP <=> UDP. ATP + UMP <=> ADP + UDP (R00158, EC 2.7.4.22). Catalysed by uridylate kinase: pyrH (LIL_10936).
Step 2: UDP <=> UTP. ATP + UDP <=> ADP + UTP (R00156, EC 2.7.4.6). Catalysed by nucleoside-diphosphate kinase: ndk.
Step 3: UTP => CTP. ATP + UTP + Ammonia <=> ADP + Orthophosphate + CTP (R00571, EC 6.3.4.2). Catalysed by CTP synthase: pyrG (LIL_11660). Alternatively: ATP + UTP + L-Glutamine + H2O <=> ADP + Orthophosphate + CTP + L-Glutamate (R00573, EC 6.3.4.2). Catalysed by CTP synthase: pyrG.
Step 4: CTP <=> CDP. ATP + CDP <=> ADP + CTP (R00570, EC 2.7.4.6). Catalysed by nucleoside-diphosphate kinase: ndk.

[Adenine ribonucleotide biosynthesis, IMP => ADP,ATP (module M00049, complete in this genome)]
Step 1: IMP => N6-(1,2-Dicarboxyethyl)-AMP. GTP + IMP + L-Aspartate <=> GDP + Orthophosphate + N6-(1,2-Dicarboxyethyl)-AMP (R01135, EC 6.3.4.4). Catalysed by adenylosuccinate synthase: purA (LIL_11048).
Step 2: N6-(1,2-Dicarboxyethyl)-AMP => AMP. N6-(1,2-Dicarboxyethyl)-AMP <=> Fumarate + AMP (R01083, EC 4.3.2.2). Catalysed by adenylosuccinate lyase: purB (LIL_12615).
Step 3: AMP <=> ADP. ATP + AMP <=> 2 ADP (R00127, EC 2.7.4.3). Catalysed by adenylate kinase: adk (LIL_12946).
Step 4: ADP <=> ATP. ATP + NDP <=> ADP + Nucleoside triphosphate (R00331, EC 2.7.4.6). Catalysed by nucleoside-diphosphate kinase: ndk.

[Deoxyribonucleotide biosynthesis, ADP/GDP/CDP/UDP => dATP/dGTP/dCTP/dUTP (module M00053, partly present)]
Step 1: ADP => dADP. dADP + Thioredoxin disulfide + H2O <=> Thioredoxin + ADP (R02017, EC 1.17.4.1). Catalysed by ribonucleoside-diphosphate reductase alpha chain: nrdA (LIL_11707).
Step 2: dADP <=> dATP. ATP + dADP <=> ADP + dATP (R01137, EC 2.7.4.6). Catalysed by nucleoside-diphosphate kinase: ndk.
Step 3: New starting compound: GDP => dGDP. dGDP + Thioredoxin disulfide + H2O <=> GDP + Thioredoxin (R02019, EC 1.17.4.1). Catalysed by ribonucleoside-diphosphate reductase alpha chain: nrdA.
Step 4: dGDP <=> dGTP. ATP + dGDP <=> ADP + dGTP (R01857, EC 2.7.4.6). Catalysed by nucleoside-diphosphate kinase: ndk.
Step 5: New starting compound: CDP => dCDP. dCDP + Thioredoxin disulfide + H2O <=> Thioredoxin + CDP (R02024, EC 1.17.4.1). Catalysed by ribonucleoside-diphosphate reductase alpha chain: nrdA.
Step 6: dCDP <=> dCTP. ATP + dCDP <=> ADP + dCTP (R02326, EC 2.7.4.6). Catalysed by nucleoside-diphosphate kinase: ndk.
Step 7: New starting compound: UDP <=> dUDP. dUDP + Thioredoxin disulfide + H2O <=> Thioredoxin + UDP (R02018, EC 1.17.4.1). Catalysed by ribonucleoside-diphosphate reductase alpha chain: nrdA.
Step 8: dUDP <=> dUTP. ATP + dUDP <=> ADP + dUTP (R02331, EC 2.7.4.6). Catalysed by nucleoside-diphosphate kinase: ndk.

[Pyrimidine deoxyribonucleotide biosynthesis, UDP => dTTP (module M00938, partly present)]
Step 1: UDP <=> dUDP. Reaction R02018 (nrdA), as in step 7 of module M00053.
Step 2: dUDP <=> dUTP. Reaction R02331 (ndk), as in step 8 of module M00053.
Step 3: dUTP => dUMP. dUTP + H2O <=> dUMP + Diphosphate (R02100, EC 3.6.1.23). Catalysed by dUTP diphosphatase: dut (LIL_11053).
Step 4: dUMP => dTMP. Reaction R02101 or R06613. No gene is listed for this step.
Step 5: dTMP => dTDP. ATP + dTMP <=> ADP + dTDP (R02094, EC 2.7.4.9). Catalysed by dTMP kinase: tmk (LIL_12905).
Step 6: dTDP <=> dTTP. ATP + dTDP <=> ADP + dTTP (R02093, EC 2.7.4.6). Catalysed by nucleoside-diphosphate kinase: ndk.

[Adenine ribonucleotide degradation, AMP => Urate (module M00958, partly present)]
Step 1: AMP => IMP. Reaction R00181. No gene is listed for this step.
Step 2: IMP => Inosine. IMP + H2O <=> Inosine + Orthophosphate (R01126, EC 3.1.3.5). Catalysed by 5'/3'-nucleotidase: surE (LIL_13198).
Step 3: From the substrate of step 1: AMP => Adenosine. AMP + H2O <=> Adenosine + Orthophosphate (R00183, EC 3.1.3.5). Catalysed by 5'/3'-nucleotidase: surE.
Step 4: Adenosine => Inosine. Adenosine + H2O <=> Inosine + Ammonia (R01560, EC 3.5.4.4). Catalysed by purine-nucleoside/S-methyl-5'-thioadenosine phosphorylase / adenosine deaminase: LIL_11894.
Step 5: Inosine <=> Hypoxanthine. Inosine + Orthophosphate <=> Hypoxanthine + alpha-D-Ribose 1-phosphate (R01863, EC 2.4.2.1). Catalysed by purine-nucleoside/S-methyl-5'-thioadenosine phosphorylase / adenosine deaminase: LIL_11894; purine/pyrimidine-nucleoside phosphorylase: LIL_12770.
Step 6: Hypoxanthine => Xanthine. Reaction R01768 or R01769. No gene is listed for this step.
Step 7: Xanthine => Urate. Reaction R02103 or R02107. No gene is listed for this step.

[Guanine ribonucleotide degradation, GMP => Urate (module M00959, partly present)]
Step 1: GMP => Guanosine. GMP + H2O <=> Guanosine + Orthophosphate (R01227, EC 3.1.3.5). Catalysed by 5'/3'-nucleotidase: surE.
Step 2: Guanosine <=> Guanine. Guanosine + Orthophosphate <=> Guanine + alpha-D-Ribose 1-phosphate (R02147, EC 2.4.2.1). Catalysed by purine-nucleoside/S-methyl-5'-thioadenosine phosphorylase / adenosine deaminase: LIL_11894; purine/pyrimidine-nucleoside phosphorylase: LIL_12770.
Step 3: Guanine => Xanthine. Reaction R01676. No gene is listed for this step.
Step 4: Xanthine => Urate. Reaction R02103 or R02107. No gene is listed for this step.

[Further reactions]
- Adenine <=> AMP. AMP + Diphosphate <=> Adenine + 5-Phospho-alpha-D-ribose 1-diphosphate (R00190, EC 2.4.2.7). Catalysed by adenine phosphoribosyltransferase: apt (LIL_20153).
- Hypoxanthine => IMP. IMP + Diphosphate <=> Hypoxanthine + 5-Phospho-alpha-D-ribose 1-diphosphate (R01132, EC 2.4.2.8). Catalysed by hypoxanthine phosphoribosyltransferase: hpt (LIL_13542).
- dGTP => Deoxyguanosine. dGTP + H2O <=> Deoxyguanosine + Triphosphate (R01856, EC 3.1.5.1). Catalysed by dGTPase: dgt (LIL_11785).
- dGMP => Deoxyguanosine. dGMP + H2O <=> Deoxyguanosine + Orthophosphate (R01968, EC 3.1.3.5). Catalysed by 5'/3'-nucleotidase: surE.
- Guanine => GMP. GMP + Diphosphate <=> Guanine + 5-Phospho-alpha-D-ribose 1-diphosphate (R01229, EC 2.4.2.8). Catalysed by hypoxanthine phosphoribosyltransferase: hpt.
- dGMP <=> dGDP. ATP + dGMP <=> ADP + dGDP (R02090, EC 2.7.4.8). Catalysed by guanylate kinase: gmk.
- UMP => Uridine. UMP + H2O <=> Uridine + Orthophosphate (R00963, EC 3.1.3.5). Catalysed by 5'/3'-nucleotidase: surE.
- Uridine <=> Uracil. Uridine + Orthophosphate <=> Uracil + alpha-D-Ribose 1-phosphate (R01876, EC 2.4.2.2). Catalysed by purine/pyrimidine-nucleoside phosphorylase: LIL_12770.
- CMP => Cytidine. CMP + H2O <=> Cytidine + Orthophosphate (R00511, EC 3.1.3.5). Catalysed by 5'/3'-nucleotidase: surE.
- CMP <=> CDP. ATP + CMP <=> ADP + CDP (R00512, EC 2.7.4.25). Catalysed by CMP/dCMP kinase: cmk (LIL_11176).
- Cytidine <=> Cytosine. Cytidine + Orthophosphate <=> Cytosine + alpha-D-Ribose 1-phosphate (R02296, EC 2.4.2.2). Catalysed by purine/pyrimidine-nucleoside phosphorylase: LIL_12770.
- dUMP => dUDP. ATP + dUMP <=> ADP + dUDP (R02098, EC 2.7.4.9). Catalysed by dTMP kinase: tmk.
- dUMP => Deoxyuridine. dUMP + H2O <=> Deoxyuridine + Orthophosphate (R02102, EC 3.1.3.5). Catalysed by 5'/3'-nucleotidase: surE.
- dCMP => Deoxycytidine. dCMP + H2O <=> Deoxycytidine + Orthophosphate (R01664, EC 3.1.3.5). Catalysed by 5'/3'-nucleotidase: surE.
- dCMP <=> dCDP. ATP + dCMP <=> ADP + dCDP (R01665, EC 2.7.4.25). Catalysed by CMP/dCMP kinase: cmk.
- dCTP => dUTP. dCTP + H2O <=> dUTP + Ammonia (R02325, EC 3.5.4.13). Catalysed by dCTP deaminase: dcd (LIL_10067).
- dTMP => Thymidine. dTMP + H2O <=> Thymidine + Orthophosphate (R01569, EC 3.1.3.5). Catalysed by 5'/3'-nucleotidase: surE.
- Thymidine <=> Thymine. Thymidine + Orthophosphate <=> Thymine + 2-Deoxy-D-ribose 1-phosphate (R01570, EC 2.4.2.2). Catalysed by purine/pyrimidine-nucleoside phosphorylase: LIL_12770.
- dTTP => dTMP. dTTP + H2O <=> dTMP + Diphosphate (R11323, EC 3.6.1.9, 3.6.1.-). Catalysed by nucleoside triphosphate diphosphatase: mazG (LIL_13335); nucleoside triphosphate pyrophosphatase: maf (LIL_10016).
- Adenosine <=> Adenine. Adenosine + Orthophosphate <=> Adenine + alpha-D-Ribose 1-phosphate (R01561, EC 2.4.2.1). Catalysed by purine-nucleoside/S-methyl-5'-thioadenosine phosphorylase / adenosine deaminase: LIL_11894; purine/pyrimidine-nucleoside phosphorylase: LIL_12770.
- Xanthine => Xanthosine 5'-phosphate. Xanthosine 5'-phosphate + Diphosphate <=> Xanthine + 5-Phospho-alpha-D-ribose 1-diphosphate (R02142, EC 2.4.2.8). Catalysed by hypoxanthine phosphoribosyltransferase: hpt.
- Xanthosine 5'-phosphate => Xanthosine. Xanthosine 5'-phosphate + H2O <=> Xanthosine + Orthophosphate (R02719, EC 3.1.3.5). Catalysed by 5'/3'-nucleotidase: surE.
- Xanthosine <=> Xanthine. Xanthosine + Orthophosphate <=> Xanthine + alpha-D-Ribose 1-phosphate (R02297, EC 2.4.2.1). Catalysed by purine/pyrimidine-nucleoside phosphorylase: LIL_12770.
- ATP => AMP. ATP + H2O <=> AMP + Diphosphate (R00087, EC 3.6.1.9). Catalysed by nucleoside triphosphate diphosphatase: mazG.
- GTP => GMP. GTP + H2O <=> GMP + Diphosphate (R00426, EC 3.6.1.9). Catalysed by nucleoside triphosphate diphosphatase: mazG.
- UTP => UMP. UTP + H2O <=> UMP + Diphosphate (R00662, EC 3.6.1.9, 3.6.1.-). Catalysed by nucleoside triphosphate diphosphatase: mazG; nucleoside triphosphate pyrophosphatase: maf.
- CTP => CMP. CTP + H2O <=> CMP + Diphosphate (R00515, EC 3.6.1.9, 3.6.1.-). Catalysed by nucleoside triphosphate diphosphatase: mazG; nucleoside triphosphate pyrophosphatase: maf.
- XTP => Xanthosine 5'-phosphate. XTP + H2O <=> Xanthosine 5'-phosphate + Diphosphate (R02720, EC 3.6.1.66). Catalysed by XTP/dITP diphosphohydrolase: LIL_10555.
- dIDP <=> dITP. ATP + dIDP <=> ADP + dITP (R03530, EC 2.7.4.6). Catalysed by nucleoside-diphosphate kinase: ndk.
- dITP => 2'-Deoxyinosine 5'-phosphate. dITP + H2O <=> 2'-Deoxyinosine 5'-phosphate + Diphosphate (R03531, EC 3.6.1.66). Catalysed by XTP/dITP diphosphohydrolase: LIL_10555.
- 2'-Deoxyinosine 5'-phosphate => Deoxyinosine. 2'-Deoxyinosine 5'-phosphate + H2O <=> Deoxyinosine + Orthophosphate (R12958, EC 3.1.3.5). Catalysed by 5'/3'-nucleotidase: surE.
- IDP <=> ITP. ATP + IDP <=> ADP + ITP (R00722, EC 2.7.4.6). Catalysed by nucleoside-diphosphate kinase: ndk.
- dAMP <=> dADP. ATP + dAMP <=> ADP + dADP (R01547, EC 2.7.4.3). Catalysed by adenylate kinase: adk.
- dAMP => Deoxyadenosine. dAMP + H2O <=> Deoxyadenosine + Orthophosphate (R02088, EC 3.1.3.5). Catalysed by 5'/3'-nucleotidase: surE.

[Modules complete in this genome]
- Adenine ribonucleotide biosynthesis, IMP => ADP,ATP (M00049)
- Guanine ribonucleotide biosynthesis, IMP => GDP,GTP (M00050)
- Pyrimidine ribonucleotide biosynthesis, UMP => UDP/UTP,CDP/CTP (M00052)
